Transport, periplasmatic in Helicobacter pylori GAMchJs124i
Subsystem of AGORA2 Helicobacter pylori GAMchJs124i, a genome-scale metabolic model of Helicobacter pylori GAMchJs124i, version 2.01. It holds 209 reactions.
Reactions are grouped by the subsystem they have in other AGORA2 strains.

- 7-Aminoclonazepam [extracellular] <=> 7-Aminoclonazepam [periplasm]. 7-Aminoclonazepam diffusion extracellular to periplasm, no gene assigned.
- 7-Aminoclonazepam [periplasm] <=> 7-Aminoclonazepam [cytoplasm]. 7-Aminoclonazepam transport, reversible, hypothetical reaction, periplasmatic, no gene assigned.
- Acetoacetate [extracellular] <=> Acetoacetate [periplasm]. acetoacetate diffusion extracellular to periplasm, no gene assigned.
- Acetoacetate [periplasm] + H+ [periplasm] <=> Acetoacetate [cytoplasm] + H+ [cytoplasm]. Acetoacetate Transport via Proton Symport, periplasmatic, no gene assigned.
- Acetate [extracellular] <=> Acetate [periplasm]. acetate diffusion extracellular to periplasm, no gene assigned.
- Acetate [periplasm] <=> Acetate [cytoplasm]. acetate transporter, periplasmatic, no gene assigned.
- Adenosylcobalamin [extracellular] <=> Adenosylcobalamin [periplasm]. Adenosylcobalamin diffusion extracellular to periplasm, no gene assigned.
- Adenosylcobalamin [periplasm] + ATP [cytoplasm] + H2O [cytoplasm] => Adenosylcobalamin [cytoplasm] + ADP [cytoplasm] + H+ [cytoplasm] + phosphate [cytoplasm]. Adenosylcobalamin transport via ABC system, periplasmatic, no gene assigned.
- 2-Oxoglutarate [extracellular] <=> 2-Oxoglutarate [periplasm]. 2-Oxoglutarate diffusion extracellular to periplasm, no gene assigned.
- 2-Oxoglutarate [periplasm] + H+ [periplasm] <=> 2-Oxoglutarate [cytoplasm] + H+ [cytoplasm]. 2-oxoglutarate reversible transport via symport, periplasmatic, no gene assigned.
- L-alanyl-L-aspartate [extracellular] <=> L-alanyl-L-aspartate [periplasm]. L-alanyl-L-aspartate diffusion extracellular to periplasm, no gene assigned.
- L-alanyl-L-aspartate [periplasm] + ATP [cytoplasm] + H2O [cytoplasm] => ADP [cytoplasm] + L-alanyl-L-aspartate [cytoplasm] + H+ [cytoplasm] + phosphate [cytoplasm]. L-alanyl-L-aspartate transport via ABC system, periplasmatic, no gene assigned.
- L-alanyl-L-glutamine [extracellular] <=> L-alanyl-L-glutamine [periplasm]. L-alanyl-L-glutamine diffusion extracellular to periplasm, no gene assigned.
- L-alanyl-L-glutamine [periplasm] + ATP [cytoplasm] + H2O [cytoplasm] => ADP [cytoplasm] + L-alanyl-L-glutamine [cytoplasm] + H+ [cytoplasm] + phosphate [cytoplasm]. L-alanyl-L-glutamine transport via ABC system, periplasmatic, no gene assigned.
- L-alanyl-L-glutamate [extracellular] <=> L-alanyl-L-glutamate [periplasm]. L-alanyl-L-glutamate diffusion extracellular to periplasm, no gene assigned.
- L-alanyl-L-glutamate [periplasm] + ATP [cytoplasm] + H2O [cytoplasm] => ADP [cytoplasm] + L-alanyl-L-glutamate [cytoplasm] + H+ [cytoplasm] + phosphate [cytoplasm]. L-alanyl-L-glutamate transport via ABC system, periplasmatic, no gene assigned.
- L-alanylglycine [extracellular] <=> L-alanylglycine [periplasm]. L-alanylglycine diffusion extracellular to periplasm, no gene assigned.
- L-alanylglycine [periplasm] + ATP [cytoplasm] + H2O [cytoplasm] => ADP [cytoplasm] + L-alanylglycine [cytoplasm] + H+ [cytoplasm] + phosphate [cytoplasm]. L-alanylglycine transport via ABC system, periplasmatic, no gene assigned.
- L-alanyl-L-histidine [extracellular] <=> L-alanyl-L-histidine [periplasm]. L-alanyl-L-histidine diffusion extracellular to periplasm, no gene assigned.
- L-alanyl-L-histidine [periplasm] + ATP [cytoplasm] + H2O [cytoplasm] => ADP [cytoplasm] + L-alanyl-L-histidine [cytoplasm] + H+ [cytoplasm] + phosphate [cytoplasm]. L-alanyl-L-histidine transport via ABC system, periplasmatic, no gene assigned.
- L-alanyl-L-leucine [extracellular] <=> L-alanyl-L-leucine [periplasm]. L-alanyl-L-leucine diffusion extracellular to periplasm, no gene assigned.
- L-alanyl-L-leucine [periplasm] + ATP [cytoplasm] + H2O [cytoplasm] => ADP [cytoplasm] + L-alanyl-L-leucine [cytoplasm] + H+ [cytoplasm] + phosphate [cytoplasm]. L-alanyl-L-leucine transport via ABC system, periplasmatic, no gene assigned.
- L-alanyl-L-threonine [extracellular] <=> L-alanyl-L-threonine [periplasm]. L-alanyl-L-threonine diffusion extracellular to periplasm, no gene assigned.
- L-alanyl-L-threonine [periplasm] + ATP [cytoplasm] + H2O [cytoplasm] => ADP [cytoplasm] + L-alanyl-L-threonine [cytoplasm] + H+ [cytoplasm] + phosphate [cytoplasm]. L-alanyl-L-threonine transport via ABC system, periplasmatic, no gene assigned.
- L-alanine [extracellular] <=> L-alanine [periplasm]. L-alanine diffusion extracellular to periplasm, no gene assigned.
- L-alanine [periplasm] + H+ [periplasm] <=> L-alanine [cytoplasm] + H+ [cytoplasm]. L-Alanine Reversible Transport via Proton Symport, periplasmatic, no gene assigned.
- 7-Amino Nitrozepam [extracellular] <=> 7-Amino Nitrozepam [periplasm]. 7-Amino Nitrozepam diffusion extracellular to periplasm, no gene assigned.
- 7-Amino Nitrozepam [periplasm] <=> 7-Amino Nitrozepam [cytoplasm]. 7-Amino Nitrozepam transport, reversible, hypothetical reaction, periplasmatic, no gene assigned.
- L-arginine [extracellular] <=> L-arginine [periplasm]. L-arginine diffusion extracellular to periplasm, no gene assigned.
- L-arginine [periplasm] + H+ [periplasm] => L-arginine [cytoplasm] + H+ [cytoplasm]. L arginine transport in via proton symport, periplasmatic, no gene assigned.
- L-asparagine [extracellular] <=> L-asparagine [periplasm]. L-asparagine diffusion extracellular to periplasm, no gene assigned.
- L-asparagine [periplasm] + H+ [periplasm] <=> L-asparagine [cytoplasm] + H+ [cytoplasm]. L-asparagine reversible transport via proton symport, periplasmatic, no gene assigned.
- L-aspartate [extracellular] <=> L-aspartate [periplasm]. L-aspartate diffusion extracellular to periplasm, no gene assigned.
- L-aspartate [periplasm] + H+ [periplasm] <=> L-aspartate [cytoplasm] + H+ [cytoplasm]. L-aspartate reversible transport via proton symport, periplasmatic, no gene assigned.
- Biotin [extracellular] <=> Biotin [periplasm]. Biotin diffusion extracellular to periplasm, no gene assigned.
- Butyrate [extracellular] <=> Butyrate [periplasm]. butyrate diffusion extracellular to periplasm, no gene assigned.
- Butyrate [periplasm] + H+ [periplasm] <=> Butyrate [cytoplasm] + H+ [cytoplasm]. Butyrate Transport via Proton Symport, Reversible, periplasmatic, no gene assigned.
- Benzamide [periplasm] + H+ [periplasm] <=> Benzamide [cytoplasm] + H+ [cytoplasm]. Benzamide transport via proton symport, periplasm, no gene assigned.
- benzoate [cytoplasm] => benzoate [periplasm]. beta-glucuronidase reaction product export Benzoate, periplasmatic, no gene assigned.
- benzoate [extracellular] <=> benzoate [periplasm]. benzoate diffusion extracellular to periplasm, no gene assigned.
- chenodeoxycholate [extracellular] <=> chenodeoxycholate [periplasm]. chenodeoxycholate diffusion extracellular to periplasm, no gene assigned.
- calcium(2+) [extracellular] <=> calcium(2+) [periplasm]. calcium(2+) diffusion extracellular to periplasm (EC 3.6.3.8), no gene assigned.
- calcium(2+) [periplasm] + H+ [cytoplasm] => calcium(2+) [cytoplasm] + H+ [periplasm]. Calcium transport via proton antiport, irreversible, periplasmatic, no gene assigned.
- L-cysteinylglycine [extracellular] <=> L-cysteinylglycine [periplasm]. L-cysteinylglycine diffusion extracellular to periplasm, no gene assigned.
- ATP [cytoplasm] + L-cysteinylglycine [periplasm] + H2O [cytoplasm] => ADP [cytoplasm] + L-cysteinylglycine [cytoplasm] + H+ [cytoplasm] + phosphate [cytoplasm]. L-cysteinylglycine transport via ABC system, periplasmatic, no gene assigned.
- Chloramphenicol [extracellular] <=> Chloramphenicol [periplasm]. Chloramphenicol diffusion extracellular to periplasm, no gene assigned.
- Chloramphenicol [periplasm] <=> Chloramphenicol [cytoplasm]. Chloramphenicol transport, reversible, hypothetical reaction, periplasmatic, no gene assigned.
- Cholate [extracellular] <=> Cholate [periplasm]. Cholate diffusion extracellular to periplasm, no gene assigned.
- Chloride [extracellular] <=> Chloride [periplasm]. Chloride diffusion extracellular to periplasm, no gene assigned.
- Chloride [periplasm] <=> Chloride [cytoplasm]. Major Facilitator(MFS) TCDB:2.A.1.14.6, periplasmatic, no gene assigned.
- CO2 [extracellular] <=> CO2 [periplasm]. carbon dioxide diffusion extracellular to periplasm, no gene assigned.
- CO2 [periplasm] <=> CO2 [cytoplasm]. CO2 Transporter via Diffusion, periplasmatic, no gene assigned.
- Co2+ [extracellular] <=> Co2+ [periplasm]. Co2+ diffusion extracellular to periplasm, no gene assigned.
- Co2+ [cytoplasm] <=> Co2+ [periplasm]. cobalt transport in/out via permease (no H+), periplasmatic, no gene assigned.
- Cu2+ [extracellular] <=> Cu2+ [periplasm]. Cu2+ diffusion extracellular to periplasm, no gene assigned.
- ATP [cytoplasm] + Cu2+ [periplasm] + H2O [cytoplasm] => ADP [cytoplasm] + Cu2+ [cytoplasm] + H+ [cytoplasm] + phosphate [cytoplasm]. Copper transport via ABC system, periplasmatic, no gene assigned.
- L-cysteine [extracellular] <=> L-cysteine [periplasm]. L-cysteine diffusion extracellular to periplasm, no gene assigned.
- L-cysteine [periplasm] + H+ [periplasm] <=> L-cysteine [cytoplasm] + H+ [cytoplasm]. L-cysteine reversible transport via proton symport, periplasmatic, no gene assigned.
- Clonazepam [extracellular] <=> Clonazepam [periplasm]. Clonazepam diffusion extracellular to periplasm, no gene assigned.
- Clonazepam [periplasm] <=> Clonazepam [cytoplasm]. Clonazepam transport, reversible, hypothetical reaction, periplasmatic, no gene assigned.
- deoxycholic acid [extracellular] <=> deoxycholic acid [periplasm]. deoxycholic acid diffusion extracellular to periplasm, no gene assigned.
- glycochenodeoxycholate [extracellular] <=> glycochenodeoxycholate [periplasm]. glycochenodeoxycholate diffusion extracellular to periplasm, no gene assigned.
- Fe2+ [extracellular] <=> Fe2+ [periplasm]. Fe2+ diffusion extracellular to periplasm, no gene assigned.
- ATP [cytoplasm] + Fe2+ [periplasm] + H2O [cytoplasm] => ADP [cytoplasm] + Fe2+ [cytoplasm] + H+ [cytoplasm] + phosphate [cytoplasm]. iron (II) transport via ABC system, periplasmatic, no gene assigned.
- Fe3+ [extracellular] <=> Fe3+ [periplasm]. Fe3+ diffusion extracellular to periplasm, no gene assigned.
- ATP [cytoplasm] + Fe3+ [periplasm] + H2O [cytoplasm] => ADP [cytoplasm] + Fe3+ [cytoplasm] + H+ [cytoplasm] + phosphate [cytoplasm]. iron (III) transport via ABC system, periplasmatic (EC 3.6.3.30), no gene assigned.
- Folate [extracellular] <=> Folate [periplasm]. Folate diffusion extracellular to periplasm, no gene assigned.
- Folate [periplasm] + H+ [periplasm] <=> Folate [cytoplasm] + H+ [cytoplasm]. FOLt, periplasmatic, no gene assigned.
- Fumarate [extracellular] <=> Fumarate [periplasm]. Fumarate diffusion extracellular to periplasm, no gene assigned.
- Fumarate [periplasm] + H+ [periplasm] <=> Fumarate [cytoplasm] + H+ [cytoplasm]. fumarate reversible transport via symport, periplasmatic, no gene assigned.
- D-Galactose [extracellular] <=> D-Galactose [periplasm]. D-Galactose diffusion extracellular to periplasm, no gene assigned.
- D-Galactose [periplasm] + 2 H+ [periplasm] <=> D-Galactose [cytoplasm] + 2 H+ [cytoplasm]. D-Galactose Transport via Proton Symport, periplasmatic, no gene assigned.
- glycocholate [extracellular] <=> glycocholate [periplasm]. Glycocholate diffusion extracellular to periplasm, no gene assigned.
- D-gluconate [extracellular] <=> D-gluconate [periplasm]. D-gluconate diffusion extracellular to periplasm, no gene assigned.
- D-gluconate [periplasm] + H+ [periplasm] <=> D-gluconate [cytoplasm] + H+ [cytoplasm]. D-gluconate transport via proton symport, reversible, periplasmatic, no gene assigned.
- D-glucose [extracellular] <=> D-glucose [periplasm]. D-glucose diffusion extracellular to periplasm, no gene assigned.
- D-glucose [periplasm] + H+ [periplasm] => D-glucose [cytoplasm] + H+ [cytoplasm]. D-glucose transport in via proton symport, periplasmatic, no gene assigned.
- L-glutamine [extracellular] <=> L-glutamine [periplasm]. L-glutamine diffusion extracellular to periplasm, no gene assigned.
- L-glutamate [extracellular] <=> L-glutamate [periplasm]. L-glutamate diffusion extracellular to periplasm, no gene assigned.
- L-glutamate [periplasm] + Sodium [periplasm] <=> L-glutamate [cytoplasm] + Sodium [cytoplasm]. Na+/glutamate symport (reversible), periplasmatic, no gene assigned.
- Glycyl-L-asparagine [extracellular] <=> Glycyl-L-asparagine [periplasm]. Glycyl-L-asparagine diffusion extracellular to periplasm, no gene assigned.
- ATP [cytoplasm] + Glycyl-L-asparagine [periplasm] + H2O [cytoplasm] => ADP [cytoplasm] + Glycyl-L-asparagine [cytoplasm] + H+ [cytoplasm] + phosphate [cytoplasm]. Glycyl-L-asparagine transport via ABC system, periplasmatic, no gene assigned.
- Glycyl-L-aspartate [extracellular] <=> Glycyl-L-aspartate [periplasm]. Glycyl-L-aspartate diffusion extracellular to periplasm, no gene assigned.
- ATP [cytoplasm] + Glycyl-L-aspartate [periplasm] + H2O [cytoplasm] => ADP [cytoplasm] + Glycyl-L-aspartate [cytoplasm] + H+ [cytoplasm] + phosphate [cytoplasm]. Glycyl-L-aspartate transport via ABC system, periplasmatic, no gene assigned.
- glycine betaine [extracellular] <=> glycine betaine [periplasm]. glycine betaine diffusion extracellular to periplasm, no gene assigned.
- ATP [cytoplasm] + glycine betaine [periplasm] + H2O [cytoplasm] => ADP [cytoplasm] + glycine betaine [cytoplasm] + H+ [cytoplasm] + phosphate [cytoplasm]. Glycine betaine transport via ABC system, periplasmatic, no gene assigned.
- Gly-Cys [extracellular] <=> Gly-Cys [periplasm]. Gly-Cys diffusion extracellular to periplasm, no gene assigned.
- ATP [cytoplasm] + Gly-Cys [periplasm] + H2O [cytoplasm] => ADP [cytoplasm] + Gly-Cys [cytoplasm] + H+ [cytoplasm] + phosphate [cytoplasm]. Gly-Cys ABC transporter, periplasmatic, no gene assigned.
- Glycerol [extracellular] <=> Glycerol [periplasm]. Glycerol diffusion extracellular to periplasm, no gene assigned.
- Glycerol [cytoplasm] <=> Glycerol [periplasm]. Glycerol Transport via Channel, periplasmatic, no gene assigned.
- Glycyl-L-glutamine [extracellular] <=> Glycyl-L-glutamine [periplasm]. Glycyl-L-glutamine diffusion extracellular to periplasm, no gene assigned.
- ATP [cytoplasm] + Glycyl-L-glutamine [periplasm] + H2O [cytoplasm] => ADP [cytoplasm] + Glycyl-L-glutamine [cytoplasm] + H+ [cytoplasm] + phosphate [cytoplasm]. Glycyl-L-glutamine transport via ABC system, periplasmatic, no gene assigned.
- Glycyl-L-glutamate [extracellular] <=> Glycyl-L-glutamate [periplasm]. Glycyl-L-glutamate diffusion extracellular to periplasm, no gene assigned.
- ATP [cytoplasm] + Glycyl-L-glutamate [periplasm] + H2O [cytoplasm] => ADP [cytoplasm] + Glycyl-L-glutamate [cytoplasm] + H+ [cytoplasm] + phosphate [cytoplasm]. Glycyl-L-glutamate transport via ABC system, periplasmatic, no gene assigned.
- Glycylleucine [extracellular] <=> Glycylleucine [periplasm]. Glycylleucine diffusion extracellular to periplasm, no gene assigned.
- Glycylleucine [periplasm] + H+ [periplasm] => Glycylleucine [cytoplasm] + H+ [cytoplasm]. Transport of Glycylleucine by the Apical Pept1 Amino Acid Transporters, periplasmatic, no gene assigned.
- Glycyl-L-methionine [extracellular] <=> Glycyl-L-methionine [periplasm]. Glycyl-L-methionine diffusion extracellular to periplasm, no gene assigned.
- ATP [cytoplasm] + Glycyl-L-methionine [periplasm] + H2O [cytoplasm] => ADP [cytoplasm] + Glycyl-L-methionine [cytoplasm] + H+ [cytoplasm] + phosphate [cytoplasm]. Glycyl-L-methionine transport via ABC system, periplasmatic, no gene assigned.
- Glycylphenylalanine [extracellular] <=> Glycylphenylalanine [periplasm]. Glycylphenylalanine diffusion extracellular to periplasm, no gene assigned.
- ATP [cytoplasm] + Glycylphenylalanine [periplasm] + H2O [cytoplasm] => ADP [cytoplasm] + Glycylphenylalanine [cytoplasm] + H+ [cytoplasm] + phosphate [cytoplasm]. Glycyl-L-phenylalanine transport via ABC system, periplasmatic, no gene assigned.
- Glycylproline [extracellular] <=> Glycylproline [periplasm]. Glycylproline diffusion extracellular to periplasm, no gene assigned.
- ATP [cytoplasm] + Glycylproline [periplasm] + H2O [cytoplasm] => ADP [cytoplasm] + Glycylproline [cytoplasm] + H+ [cytoplasm] + phosphate [cytoplasm]. Glycyl-L-proline transport via ABC system, periplasmatic, no gene assigned.
- Glycyl-L-tyrosine [extracellular] <=> Glycyl-L-tyrosine [periplasm]. Glycyl-L-tyrosine diffusion extracellular to periplasm, no gene assigned.
- ATP [cytoplasm] + Glycyl-L-tyrosine [periplasm] + H2O [cytoplasm] => ADP [cytoplasm] + Glycyl-L-tyrosine [cytoplasm] + H+ [cytoplasm] + phosphate [cytoplasm]. Glycyl-L-tyrosine transport via ABC system, periplasmatic, no gene assigned.
- Glycine [extracellular] <=> Glycine [periplasm]. Glycine diffusion extracellular to periplasm, no gene assigned.
- H2O [extracellular] <=> H2O [periplasm]. Water diffusion extracellular to periplasm, no gene assigned.
- H2O [periplasm] <=> H2O [cytoplasm]. H2O Transport via Diffusion, periplasmatic, no gene assigned.
- Hydrogen sulfide [extracellular] <=> Hydrogen sulfide [periplasm]. Hydrogen sulfide diffusion extracellular to periplasm, no gene assigned.
- Hydrogen sulfide [periplasm] <=> Hydrogen sulfide [cytoplasm]. h2s transport (diffusion), periplasmatic, no gene assigned.
- L-histidine [extracellular] <=> L-histidine [periplasm]. L-histidine diffusion extracellular to periplasm, no gene assigned.
- H+ [periplasm] + L-histidine [periplasm] <=> H+ [cytoplasm] + L-histidine [cytoplasm]. L-histidine reversible transport via proton symport, periplasmatic, no gene assigned.
- Hypoxanthine [extracellular] <=> Hypoxanthine [periplasm]. Hypoxanthine diffusion extracellular to periplasm, no gene assigned.
- Hypoxanthine [periplasm] <=> Hypoxanthine [cytoplasm]. Hypoxanthine Transport, periplasmatic, no gene assigned.
- H+ [extracellular] <=> H+ [periplasm]. proton diffusion extracellular to periplasm, no gene assigned.
- L-isoleucine [extracellular] <=> L-isoleucine [periplasm]. L-isoleucine diffusion extracellular to periplasm, no gene assigned.
- H+ [periplasm] + L-isoleucine [periplasm] <=> H+ [cytoplasm] + L-isoleucine [cytoplasm]. L-isoleucine reversible transport via proton symport, periplasmatic, no gene assigned.
- potassium [extracellular] <=> potassium [periplasm]. potassium diffusion extracellular to periplasm, no gene assigned.
- potassium [periplasm] <=> potassium [cytoplasm]. potassium transport via uniport reversible (facilitated diffusion), periplasmatic, no gene assigned.
- H+ [periplasm] + potassium [periplasm] + Zinc [cytoplasm] <=> H+ [cytoplasm] + potassium [cytoplasm] + Zinc [periplasm]. ZN2t4, periplasmatic, no gene assigned.
- Zinc [extracellular] <=> Zinc [periplasm]. Zinc diffusion extracellular to periplasm, no gene assigned.
- L-lactate [extracellular] <=> L-lactate [periplasm]. L-lactate diffusion extracellular to periplasm, no gene assigned.
- H+ [periplasm] + L-lactate [periplasm] <=> H+ [cytoplasm] + L-lactate [cytoplasm]. L-Lactate Reversible Transport via Proton Symport, periplasmatic, no gene assigned.
- L-leucine [extracellular] <=> L-leucine [periplasm]. L-leucine diffusion extracellular to periplasm, no gene assigned.
- H+ [periplasm] + L-leucine [periplasm] <=> H+ [cytoplasm] + L-leucine [cytoplasm]. L-leucine reversible transport via proton symport, periplasmatic, no gene assigned.
- L-lysine [extracellular] <=> L-lysine [periplasm]. L-lysine diffusion extracellular to periplasm, no gene assigned.
- H+ [periplasm] + L-lysine [cytoplasm] => H+ [cytoplasm] + L-lysine [periplasm]. L-lysine transport out via proton antiport (cytoplasm to extracellular), periplasmatic, no gene assigned.
- Glycodeoxycholic Acid [extracellular] <=> Glycodeoxycholic Acid [periplasm]. Glycodeoxycholic Acid diffusion extracellular to periplasm, no gene assigned.
- L-malate [extracellular] <=> L-malate [periplasm]. (S)-malate(2-) diffusion extracellular to periplasm, no gene assigned.
- L-malate [periplasm] + Sodium [periplasm] <=> L-malate [cytoplasm] + Sodium [cytoplasm]. na1[c]/malate symporter, periplasmatic, no gene assigned.
- H+ [periplasm] + L-malate [periplasm] <=> H+ [cytoplasm] + L-malate [cytoplasm]. L-malate reversible transport via proton symport, periplasmatic, no gene assigned.
- L-methionyl-L-alanine [extracellular] <=> L-methionyl-L-alanine [periplasm]. L-methionyl-L-alanine diffusion extracellular to periplasm, no gene assigned.
- ATP [cytoplasm] + H2O [cytoplasm] + L-methionyl-L-alanine [periplasm] => ADP [cytoplasm] + H+ [cytoplasm] + L-methionyl-L-alanine [cytoplasm] + phosphate [cytoplasm]. L-methionyl-L-alanine transport via ABC system, periplasmatic, no gene assigned.
- L-methionine-R-sulfoxide [extracellular] <=> L-methionine-R-sulfoxide [periplasm]. L-methionine-R-sulfoxide diffusion extracellular to periplasm, no gene assigned.
- ATP [cytoplasm] + H2O [cytoplasm] + L-methionine-R-sulfoxide [periplasm] => ADP [cytoplasm] + H+ [cytoplasm] + L-methionine-R-sulfoxide [cytoplasm] + phosphate [cytoplasm]. L-methionine R-oxide transport via ABC system, periplasmatic, no gene assigned.
- L-Methionine Sulfoxide [extracellular] <=> L-Methionine Sulfoxide [periplasm]. L-Methionine Sulfoxide diffusion extracellular to periplasm, no gene assigned.
- ATP [cytoplasm] + H2O [cytoplasm] + L-Methionine Sulfoxide [periplasm] => ADP [cytoplasm] + H+ [cytoplasm] + L-Methionine Sulfoxide [cytoplasm] + phosphate [cytoplasm]. L-methionine S-oxide transport via ABC system, periplasmatic, no gene assigned.
- D-Methionine [extracellular] <=> D-Methionine [periplasm]. D-Methionine diffusion extracellular to periplasm, no gene assigned.
- ATP [cytoplasm] + H2O [cytoplasm] + D-Methionine [periplasm] => ADP [cytoplasm] + H+ [cytoplasm] + D-Methionine [cytoplasm] + phosphate [cytoplasm]. D-methionine transport via ABC system, periplasmatic, no gene assigned.
- L-methionine [extracellular] <=> L-methionine [periplasm]. L-methionine diffusion extracellular to periplasm, no gene assigned.
- ATP [cytoplasm] + H2O [cytoplasm] + L-methionine [periplasm] => ADP [cytoplasm] + H+ [cytoplasm] + L-methionine [cytoplasm] + phosphate [cytoplasm]. L-methionine transport via ABC system, periplasmatic, no gene assigned.
- magnesium [extracellular] <=> magnesium [periplasm]. magnesium diffusion extracellular to periplasm, no gene assigned.
- ATP [cytoplasm] + H2O [cytoplasm] + magnesium [periplasm] => ADP [cytoplasm] + H+ [cytoplasm] + magnesium [cytoplasm] + phosphate [cytoplasm]. magnesium transport via ABC system, periplasmatic, no gene assigned.
- magnesium [cytoplasm] <=> magnesium [periplasm]. magnesium transport in/out via permease (no H+), periplasmatic, no gene assigned.
- Menaquinone 8 [cytoplasm] <=> Menaquinone 8 [periplasm]. Menaquinone Secretion/ Uptake (Menaquinone 8), periplasmatic, no gene assigned.
- Menaquinone 8 [extracellular] <=> Menaquinone 8 [periplasm]. Menaquinone 8 diffusion extracellular to periplasm, no gene assigned.
- Mn2+ [extracellular] <=> Mn2+ [periplasm]. Mn2+ diffusion extracellular to periplasm, no gene assigned.
- H+ [periplasm] + Mn2+ [periplasm] => H+ [cytoplasm] + Mn2+ [cytoplasm]. manganese transport in via proton symport, periplasmatic, no gene assigned.
- Sodium [extracellular] <=> Sodium [periplasm]. Sodium diffusion extracellular to periplasm, no gene assigned.
- Nitrite [cytoplasm] => Nitrite [periplasm]. nark, periplasmatic, no gene assigned.
- Nitrite [extracellular] <=> Nitrite [periplasm]. Nitrite diffusion extracellular to periplasm, no gene assigned.
- H+ [periplasm] + Sodium [cytoplasm] => H+ [cytoplasm] + Sodium [periplasm]. sodium transport out via proton antiport, periplasmatic, no gene assigned.
- H+ [cytoplasm] + Nicotinamide [cytoplasm] <=> H+ [periplasm] + Nicotinamide [periplasm]. Nicotinamide transport by proton symport reversible, periplasmatic, no gene assigned.
- Nicotinamide [extracellular] <=> Nicotinamide [periplasm]. Nicotinamide diffusion extracellular to periplasm, no gene assigned.
- Nitrosochloramphenicol [extracellular] <=> Nitrosochloramphenicol [periplasm]. Nitrosochloramphenicol diffusion extracellular to periplasm, no gene assigned.
- Nitrosochloramphenicol [periplasm] <=> Nitrosochloramphenicol [cytoplasm]. Nitrosochloramphenicol transport, reversible, hypothetical reaction, periplasmatic, no gene assigned.
- Ammonium [periplasm] <=> Ammonium [cytoplasm]. Transport of Ammonium ion, periplasmatic, no gene assigned.
- Ammonium [extracellular] <=> Ammonium [periplasm]. Ammonium diffusion extracellular to periplasm, no gene assigned.
- nickel [extracellular] <=> nickel [periplasm]. nickel diffusion extracellular to periplasm, no gene assigned.
- ATP [cytoplasm] + H2O [cytoplasm] + nickel [periplasm] => ADP [cytoplasm] + H+ [cytoplasm] + nickel [cytoplasm] + phosphate [cytoplasm]. nickel transport via ABC system, periplasmatic, no gene assigned.
- Nitrazepam, Benzalin, Neozepam [extracellular] <=> Nitrazepam, Benzalin, Neozepam [periplasm]. Nitrazepam, Benzalin, Neozepam diffusion extracellular to periplasm, no gene assigned.
- Nitrazepam, Benzalin, Neozepam [periplasm] <=> Nitrazepam, Benzalin, Neozepam [cytoplasm]. Nitrazepam transport, reversible, hypothetical reaction, periplasmatic, no gene assigned.
- O2 [periplasm] => O2 [cytoplasm]. O2 transport in via diffusion, periplasmatic, no gene assigned.
- O2 [extracellular] <=> O2 [periplasm]. O2 diffusion extracellular to periplasm, no gene assigned.
- Protoheme [extracellular] <=> Protoheme [periplasm]. Protoheme diffusion extracellular to periplasm, no gene assigned.
- ATP [cytoplasm] + H2O [cytoplasm] + Protoheme [periplasm] => ADP [cytoplasm] + H+ [cytoplasm] + Protoheme [cytoplasm] + phosphate [cytoplasm]. Heme transport via ABC system, periplasmatic, no gene assigned.
- L-phenylalanine [extracellular] <=> L-phenylalanine [periplasm]. L-phenylalanine diffusion extracellular to periplasm, no gene assigned.
- H+ [periplasm] + L-phenylalanine [periplasm] <=> H+ [cytoplasm] + L-phenylalanine [cytoplasm]. L-phenylalanine reversible transport via proton symport, periplasmatic, no gene assigned.
- Pimelate [extracellular] <=> Pimelate [periplasm]. Pimelate diffusion extracellular to periplasm, no gene assigned.
- Pimelate [periplasm] <=> Pimelate [cytoplasm]. pimelate transport via diffusion, reversible, periplasmatic, no gene assigned.
- H+ [periplasm] + phosphate [periplasm] <=> H+ [cytoplasm] + phosphate [cytoplasm]. Transport of Orthophosphate, periplasmatic, no gene assigned.
- phosphate [extracellular] <=> phosphate [periplasm]. hydrogenphosphate diffusion extracellular to periplasm, no gene assigned.
- (R)-Pantothenate [extracellular] <=> (R)-Pantothenate [periplasm]. (R)-Pantothenate diffusion extracellular to periplasm, no gene assigned.
- Sodium [periplasm] + (R)-Pantothenate [periplasm] => Sodium [cytoplasm] + (R)-Pantothenate [cytoplasm]. Pantothenate sodium symporter, periplasmatic, no gene assigned.
- H+ [cytoplasm] + Diphosphate [cytoplasm] => H+ [periplasm] + Diphosphate [periplasm]. Diphosphate export via proton symport, periplasmatic, no gene assigned.
- Diphosphate [extracellular] <=> Diphosphate [periplasm]. Diphosphate diffusion extracellular to periplasm, no gene assigned.
- L-proline [extracellular] <=> L-proline [periplasm]. L-proline diffusion extracellular to periplasm, no gene assigned.
- L-proline [periplasm] <=> L-proline [cytoplasm]. Transport of Proline via Pat4, periplasmatic, no gene assigned.
- ATP [cytoplasm] + H2O [cytoplasm] + L-proline [periplasm] => ADP [cytoplasm] + H+ [cytoplasm] + phosphate [cytoplasm] + L-proline [cytoplasm]. L-proline transport via ABC system, periplasmatic, no gene assigned.
- H+ [periplasm] + L-proline [periplasm] => H+ [cytoplasm] + L-proline [cytoplasm]. L proline transport in via proton symport, periplasmatic, no gene assigned.
- Sodium [periplasm] + L-proline [periplasm] => Sodium [cytoplasm] + L-proline [cytoplasm]. Na+/Proline-L Symporter, periplasmatic, no gene assigned.
- Putrescine [extracellular] <=> Putrescine [periplasm]. Putrescine diffusion extracellular to periplasm, no gene assigned.
- H+ [periplasm] + Putrescine [periplasm] => H+ [cytoplasm] + Putrescine [cytoplasm]. putrescine transport in via proton symport, periplasmatic, no gene assigned.
- Pyridoxine [extracellular] <=> Pyridoxine [periplasm]. Pyridoxine diffusion extracellular to periplasm, no gene assigned.
- ATP [cytoplasm] + H2O [cytoplasm] + Pyridoxine [periplasm] => ADP [cytoplasm] + H+ [cytoplasm] + phosphate [cytoplasm] + Pyridoxine [cytoplasm]. Pyridoxine transport via ECF transporter, periplasmatic, no gene assigned.
- Pyruvate [extracellular] <=> Pyruvate [periplasm]. pyruvate diffusion extracellular to periplasm, no gene assigned.
- H+ [periplasm] + Pyruvate [periplasm] <=> H+ [cytoplasm] + Pyruvate [cytoplasm]. Transport of Pyruvate Reversible via Proton Symport, periplasmatic, no gene assigned.
- Riboflavin [extracellular] <=> Riboflavin [periplasm]. Riboflavin diffusion extracellular to periplasm, no gene assigned.
- H+ [periplasm] + Riboflavin [periplasm] <=> H+ [cytoplasm] + Riboflavin [cytoplasm]. riboflavin transport in via proton symport reversible, periplasmatic, no gene assigned.
- L-serine [extracellular] <=> L-serine [periplasm]. L-serine diffusion extracellular to periplasm, no gene assigned.
- H+ [periplasm] + L-serine [periplasm] => H+ [cytoplasm] + L-serine [cytoplasm]. Major Facilitator (Mfs) Tcdb:2.A.18.8.1, periplasmatic, no gene assigned.
- L-serine [periplasm] <=> L-serine [cytoplasm]. Major Facilitator (Mfs) Tcdb:2.A.1.44.1, periplasmatic, no gene assigned.
- sulfate [extracellular] <=> sulfate [periplasm]. sulfate diffusion extracellular to periplasm, no gene assigned.
- H+ [periplasm] + sulfate [periplasm] <=> H+ [cytoplasm] + sulfate [cytoplasm]. sulfate transport in via proton symport, periplasmatic, no gene assigned.
- Spermidine [extracellular] <=> Spermidine [periplasm]. Spermidine diffusion extracellular to periplasm, no gene assigned.
- ATP [cytoplasm] + H2O [cytoplasm] + Spermidine [periplasm] => ADP [cytoplasm] + H+ [cytoplasm] + phosphate [cytoplasm] + Spermidine [cytoplasm]. spermidine transport via ABC system, periplasmatic (EC 3.6.3.31), no gene assigned.
- Succinate [extracellular] <=> Succinate [periplasm]. Succinate diffusion extracellular to periplasm, no gene assigned.
- H+ [periplasm] + Succinate [periplasm] <=> H+ [cytoplasm] + Succinate [cytoplasm]. succinate transport via proton symport, periplasmatic, no gene assigned.
- Taurine [extracellular] <=> Taurine [periplasm]. Taurine diffusion extracellular to periplasm, no gene assigned.
- taurocholate [extracellular] <=> taurocholate [periplasm]. Taurocholate diffusion extracellular to periplasm, no gene assigned.
- taurochenodeoxycholate [extracellular] <=> taurochenodeoxycholate [periplasm]. taurochenodeoxycholate diffusion extracellular to periplasm, no gene assigned.
- Taurodeoxycholic acid [extracellular] <=> Taurodeoxycholic acid [periplasm]. Taurodeoxycholic acid diffusion extracellular to periplasm, no gene assigned.
- Thiamin [extracellular] <=> Thiamin [periplasm]. Thiamin diffusion extracellular to periplasm, no gene assigned.
- H+ [cytoplasm] + Thiamin [periplasm] <=> H+ [periplasm] + Thiamin [cytoplasm]. Thiamine Transport in via Proton Antiport, periplasmatic, no gene assigned.
- Thymidine [extracellular] <=> Thymidine [periplasm]. Thymidine diffusion extracellular to periplasm, no gene assigned.
- H+ [periplasm] + Thymidine [periplasm] <=> H+ [cytoplasm] + Thymidine [cytoplasm]. Thymidine Transport in via Proton Symport Reversible, periplasmatic, no gene assigned.
- Urea [extracellular] <=> Urea [periplasm]. Urea diffusion extracellular to periplasm, no gene assigned.
- Urea [periplasm] <=> Urea [cytoplasm]. Urea Transport via Facilitate Diffusion, periplasmatic, no gene assigned.
- L-valine [extracellular] <=> L-valine [periplasm]. L-valine diffusion extracellular to periplasm, no gene assigned.
- H+ [periplasm] + L-valine [periplasm] <=> H+ [cytoplasm] + L-valine [cytoplasm]. L-valine reversible transport via proton symport, periplasmatic, no gene assigned.